28141.1048 (emmamglass/ProbioticsAndWomensHealth): Xylene degradation
Organism: Cronobacter sakazakii
7 reactions and 3 genes.
The model file names no subsystems; reactions are grouped by the subsystem or pathway that their identifiers have in BiGG, VMH, KEGG or MetaCyc, so a group may be only a fragment of its pathway.
The model names genes by KEGG entries, such as csj:CSK29544_03154. These are probably homologs, not this organism's own genes.

1. 2-Hydroxy-5-Methyl-Cis,Cis-Muconate 2-Oxo-5-Methyl-Cis-Muconate Isomerase (rxn03690_c), EC 5.3.2.-
   2-Hydroxy-5-methyl-cis,cis-muconate <=> 2-Oxo-5-methyl-cis-muconate  (cytosol)
   Genes: csj:CSK29544_03154

2. 4-Methylcatechol:oxygen 2,3-oxidoreductase(decyclizing) (rxn03607_c), EC 1.13.11.2
   4-Methylcatechol + O2 => 2-Hydroxy-5-methyl-cis,cis-muconic semialdehyde + H+  (cytosol)
   Genes: shum:STHU_43530

3. 3-Methylcatechol:oxygen 2,3-oxidoreductase(decyclizing) (rxn02861_c), EC 1.13.11.2
   3-Methylcatechol + O2 => 2-Hydroxy-6-oxo-hept-2,4-dienoate + H+  (cytosol)
   Genes: shum:STHU_43530

4. rxn03603 (rxn03603_c), EC 1.14.12.-
   Toluate + NADPH + O2 + H+ => 4-Methylcyclohexa-3,5-diene-1,2-cis-diol-1-carboxylic acid + NADP  (cytosol)
   Genes: bdf:WI26_27675

5. rxn03728 (rxn03728_c), EC 1.14.12.-
   o-Toluate + NADH + O2 + H+ => 1,2-Dihydroxy-6-methylcyclohexa-3,5-dienecarboxylate + NAD  (cytosol)
   Genes: bdf:WI26_27675

6. benzoate 1,2-dioxygenase (rxn03602_c), EC 1.14.12.-
   NADH + O2 + H+ + Toluate => 4-Methylcyclohexa-3,5-diene-1,2-cis-diol-1-carboxylic acid + NAD  (cytosol)
   Genes: bdf:WI26_27675

7. benzoate 1,2-dioxygenase (rxn03936_c), EC 1.14.12.-
   m-toluate + NADH + O2 + H+ => 1,2-Dihydroxy-3-methylcyclohexa-3,5-dienecarboxylate + NAD  (cytosol)
   Genes: bdf:WI26_27675